One subsystem of 1163742.3 (emmamglass/PATHGENN), a genome-scale metabolic model of Helicobacter pylori PeCan18: 39 reactions and 11 genes.
The model file names no subsystems; reactions are grouped by the subsystem or pathway that their identifiers have in BiGG, VMH, KEGG or MetaCyc, so a group may be only a fragment of its pathway.
The model names genes by KEGG entries, such as hca:HPPC18_00970. These are probably homologs, not this organism's own genes.

- Myristoyl-ACP + NAD <-> (2E)-Tetradecenoyl-[acp] + NADH + 2 H+ in the cytosol. C-acyltransferase(decarboxylating, oxoacyl- and enoyl-reducing) (EC 1.3.1.9, 2.3.1.86), encoded by hca:HPPC18_00970.
- NADP + Myristoyl-ACP <-> NADPH + 2 H+ + (2E)-Tetradecenoyl-[acp] in the cytosol. C-acyltransferase(decarboxylating, oxoacyl- and enoyl-reducing and (EC 1.3.1.10, 2.3.1.85), encoded by hca:HPPC18_00970.
- HMA <-> H2O + (2E)-Tetradecenoyl-[acp] in the cytosol. Fatty-Acid Synthase (EC 2.3.1.85, 2.3.1.86, 4.2.1.59), encoded by hps:HPSH_07120.
- (R)-3-Hydroxyoctanoyl-[acyl-carrier protein] <-> H2O + (2E)-Octenoyl-[acp] in the cytosol. Fatty-Acid Synthase (EC 2.3.1.85, 2.3.1.86, 4.2.1.58), encoded by hps:HPSH_07120.
- (2E)-Octenoyl-[acp] + NADPH + H+ <-> Octanoyl-ACP + NADP in the cytosol. Enoyl-[Acyl-Carrier-Protein] Reductase (Nadph) (N-C8:0) (EC 1.3.1.10, 1.3.1.39, 2.3.1.85), encoded by hca:HPPC18_00970.
- NAD + Octanoyl-ACP <-> NADH + H+ + (2E)-Octenoyl-[acp] in the cytosol. Trans Oct-2-Enoyl-[Acp] Reductase (EC 1.3.1.9, 2.3.1.86), encoded by hca:HPPC18_00970.
- Octanoyl-ACP + Malonyl-acyl-carrierprotein- <-> 3-oxodecanoyl-acp + CO2 + ACP in the cytosol. 3-oxo-decanoyl-[acyl-carrier protein] synthase (EC 2.3.1.179, 2.3.1.180, 2.3.1.41), encoded by hca:HPPC18_02675.
- NADP + (R)-3-Hydroxydecanoyl-[acyl-carrier protein] <-> NADPH + H+ + 3-oxodecanoyl-acp in the cytosol. (3R)-3-Hydroxydecanoyl-[acyl-carrier-protein]:NADP+ oxidoreductase (EC 1.1.1.100, 2.3.1.85, 2.3.1.86), encoded by hca:HPPC18_02685 or pmx:PERMA_1399.
- Malonyl-CoA + ACP + H+ <-> CoA + Malonyl-acyl-carrierprotein- in the cytosol. FabD (EC 2.3.1.39, 2.3.1.85, 2.3.1.86), encoded by hca:HPPC18_00465.
- Butyryl-ACP + Malonyl-acyl-carrierprotein- <-> 3-Oxohexanoyl-[acp] + CO2 + ACP in the cytosol. 3-oxo-hexanoyl-[acyl-carrier protein] synthase (EC 2.3.1.179, 2.3.1.180, 2.3.1.41), encoded by hca:HPPC18_02675.
- NADP + D-3-Hydroxyhexanoyl-[acp] <-> NADPH + 3-Oxohexanoyl-[acp] in the cytosol. 3-Hydroxyhexanoyl-[Acyl-Carrier Protein] Reductase (EC 1.1.1.100, 2.3.1.85, 2.3.1.86), encoded by hca:HPPC18_02685 or pmx:PERMA_1399.
- Myristoyl-ACP + Malonyl-acyl-carrierprotein- <-> 3-oxohexadecanoyl-acp + CO2 + ACP in the cytosol. 3-oxoacyl-[acyl-carrier-protein] synthase (EC 2.3.1.179, 2.3.1.180, 2.3.1.41), encoded by hca:HPPC18_02675.
- NADP + 2 H+ + R-3-hydroxypalmitoyl-acyl-carrierprotein- <-> NADPH + 3-oxohexadecanoyl-acp in the cytosol. (3R)-3-Hydroxypalmitoyl-[acyl-carrier-protein]:NADP+ oxidoreductase (EC 1.1.1.100, 2.3.1.85, 2.3.1.86), encoded by hca:HPPC18_02685 or pmx:PERMA_1399.
- Dodecanoyl-ACP + Malonyl-acyl-carrierprotein- <-> 3-oxotetradecanoyl-acp + CO2 + ACP in the cytosol. Beta-Ketoacyl-Acp Synthetase (EC 2.3.1.179, 2.3.1.180, 2.3.1.41), encoded by hca:HPPC18_02675.
- NADP + HMA <-> NADPH + 3-oxotetradecanoyl-acp in the cytosol. 3-Oxo-Meristoyl-[Acyl-Carrier Protein] Reductase (EC 1.1.1.100, 2.3.1.85, 2.3.1.86), encoded by hca:HPPC18_02685 or pmx:PERMA_1399.
- H+ + Hexanoyl-ACP + Malonyl-acyl-carrierprotein- <-> 3-oxooctanoyl-acp + CO2 + ACP in the cytosol. 3-oxo-octanoyl-[acyl-carrier protein] synthase (EC 2.3.1.179, 2.3.1.180, 2.3.1.41), encoded by hca:HPPC18_02675.
- NADP + (R)-3-Hydroxyoctanoyl-[acyl-carrier protein] <-> NADPH + H+ + 3-oxooctanoyl-acp in the cytosol. (3R)-3-Hydroxyoctanoyl-[acyl-carrier-protein]:NADP+ oxidoreductase (EC 1.1.1.100, 2.3.1.85, 2.3.1.86), encoded by hca:HPPC18_02685 or pmx:PERMA_1399.
- Acetyl-ACP + Malonyl-acyl-carrierprotein- <-> Acetoacetyl-ACP + CO2 + ACP in the cytosol. Acetoacetyl-[Acyl-Carrier Protein] Synthase (EC 2.3.1.179, 2.3.1.180, 2.3.1.41), encoded by hca:HPPC18_02675.
- NADP + (R)-3-Hydroxybutanoyl-[acyl-carrier protein] <-> NADPH + Acetoacetyl-ACP in the cytosol. (3R)-3-Hydroxybutanoyl-[acyl-carrier protein]:NADP+ oxidoreductase (EC 1.1.1.100, 2.3.1.85, 2.3.1.86), encoded by hca:HPPC18_02685 or pmx:PERMA_1399.
- Decanoyl-ACP + Malonyl-acyl-carrierprotein- <-> 3-oxododecanoyl-acp + CO2 + ACP in the cytosol. 3-oxo-dodecanoyl-[acyl-carrier protein] synthase (EC 2.3.1.179, 2.3.1.180, 2.3.1.41), encoded by hca:HPPC18_02675.
- NADP + D-3-Hydroxydodecanoyl-[acp] <-> NADPH + 3-oxododecanoyl-acp in the cytosol. 3-Oxo-Dodecanoyl-[Acyl-Carrier Protein] Reductase (EC 1.1.1.100, 2.3.1.85, 2.3.1.86), encoded by hca:HPPC18_02685 or pmx:PERMA_1399.
- H+ + hexadecanoyl-acp + Malonyl-acyl-carrierprotein- <-> 3-Oxostearoyl-[acp] + CO2 + ACP in the cytosol. 3-Oxoacyl-[Acyl-Carrier-Protein] Synthase Homolog (EC 2.3.1.-, 2.3.1.179, 2.3.1.41), encoded by hca:HPPC18_02675.
- D-3-Hydroxyhexanoyl-[acp] <-> H2O + (2E)-Hexenoyl-[acp] in the cytosol. Fatty-Acid Synthase (EC 2.3.1.85, 2.3.1.86, 4.2.1.58), encoded by hps:HPSH_07120.
- (2E)-Hexenoyl-[acp] + NADPH + H+ <-> Hexanoyl-ACP + NADP in the cytosol. Enoyl-[Acyl-Carrier-Protein] Reductase (Nadph) (N-C6:0) (EC 1.3.1.10, 1.3.1.39, 2.3.1.85), encoded by hca:HPPC18_00970.
- NAD + Hexanoyl-ACP <-> NADH + H+ + (2E)-Hexenoyl-[acp] in the cytosol. Trans Hex-2-Enoyl-[Acp]-Reductase (EC 1.3.1.9, 2.3.1.86), encoded by hca:HPPC18_00970.
- (R)-3-Hydroxydecanoyl-[acyl-carrier protein] <-> H2O + H+ + (2E)-Decenoyl-[acp] in the cytosol. Fatty-Acid Synthase (EC 2.3.1.85, 2.3.1.86, 4.2.1.58), encoded by hps:HPSH_07120.
- Decanoyl-ACP + NAD <-> (2E)-Decenoyl-[acp] + NADH + 2 H+ in the cytosol. 2enoyl-acp reductase (c10:0) (EC 1.3.1.9, 2.3.1.86), encoded by hca:HPPC18_00970.
- NADPH + 2 H+ + (2E)-Decenoyl-[acp] <-> NADP + Decanoyl-ACP in the cytosol. Enoyl-[Acyl-Carrier-Protein] Reductase (Nadph) (N-C10:0) (EC 1.3.1.10, 2.3.1.85), encoded by hca:HPPC18_00970.
- (R)-3-Hydroxybutanoyl-[acyl-carrier protein] <-> H2O + But-2-enoyl-[acyl-carrier protein] in the cytosol. Crotonoyl-[Acyl-Carrier-Protein] Hydratase (EC 4.2.1.58), encoded by hps:HPSH_07120.
- Butyryl-ACP + NAD <-> But-2-enoyl-[acyl-carrier protein] + NADH + 2 H+ in the cytosol. 2enoyl-acp reductase (c4:0) (EC 1.3.1.9, 2.3.1.86), encoded by hca:HPPC18_00970.
- NADPH + 2 H+ + But-2-enoyl-[acyl-carrier protein] <-> NADP + Butyryl-ACP in the cytosol. Enoyl-[Acyl-Carrier-Protein] Reductase (Nadph) (N-C4:0) (EC 1.3.1.10), encoded by hca:HPPC18_00970.
- D-3-Hydroxydodecanoyl-[acp] <-> H2O + (2E)-Dodecenoyl-[acp] in the cytosol. Fatty-Acid Synthase (EC 2.3.1.85, 2.3.1.86, 4.2.1.58), encoded by hps:HPSH_07120.
- Dodecanoyl-ACP + NAD <-> (2E)-Dodecenoyl-[acp] + NADH + 2 H+ in the cytosol. Trans Dodec-2-Enoyl-[Acp] Reductase (EC 1.3.1.9, 2.3.1.86), encoded by hca:HPPC18_00970.
- NADPH + 2 H+ + (2E)-Dodecenoyl-[acp] <-> NADP + Dodecanoyl-ACP in the cytosol. Enoyl-[Acyl-Carrier-Protein] Reductase (Nadph) (N-C12:0) (EC 1.3.1.10, 1.3.1.39, 2.3.1.85), encoded by hca:HPPC18_00970.
- R-3-hydroxypalmitoyl-acyl-carrierprotein- + 2 H+ <-> H2O + (2E)-Hexadecenoyl-[acp] in the cytosol. Fatty-Acid Synthase (EC 2.3.1.85, 2.3.1.86, 4.2.1.61), encoded by hps:HPSH_07120.
- (2E)-Hexadecenoyl-[acp] + NADPH + H+ <-> hexadecanoyl-acp + NADP in the cytosol. Hexadecanoyl-[Acyl-Carrier Protein:Malonyl-Coa (EC 1.3.1.10, 2.3.1.85), encoded by hca:HPPC18_00970.
- NAD + hexadecanoyl-acp <-> NADH + H+ + (2E)-Hexadecenoyl-[acp] in the cytosol. 2enoyl-acp reductase (c16:0) (EC 1.3.1.9, 2.3.1.86), encoded by hca:HPPC18_00970.
- Acetyl-CoA + H2CO3 + ATP -> ADP + Phosphate + H+ + Malonyl-CoA in the cytosol. ACCOACr (EC 6.4.1.2), encoded by hca:HPPC18_04675 or hca:HPPC18_05360 or hca:HPPC18_05365 or hpj:jhp_0504.
- Palmitate + ATP + CoA -> Palmitoyl-CoA + PPi + AMP + H+ in the cytosol. Acyl-Coenzyme A Ligase (EC 6.2.1.3), encoded by ful:C4N20_00865.

Subsystem: Fatty acid biosynthesis